One subsystem of AGORA2 Lachnoclostridium nov ERR2230132, a genome-scale metabolic model of Lachnoclostridium nov ERR2230132, version 2.01: 4 reactions and 7 genes.
Reactions are grouped by the subsystem they have in other AGORA2 strains.

reaction | equation | compartment | EC | gene rule | PMID
Sulfite reductase (ferredoxin) | 3 Oxidized ferredoxin + 3 H2O + Hydrogen sulfide ⇌ 3 Reduced ferredoxin + 2 H+ + Sulfite | cytoplasm | 1.8.7.1 | ERR2230132.contigs.RAST.CDS.1198 | -
AMP,sulfite:(FAD) oxidoreductase | AMP + FAD + 2 H+ + Sulfite ⇌ 5-adenylyl sulfate(2-) + FADH2 | cytoplasm | 1.8.99.2 | ERR2230132.contigs.RAST.CDS.4263 and ERR2230132.contigs.RAST.CDS.4262 | -
Sulfate adenyltransferase | ATP + GTP + H2O + sulfate → 5-adenylyl sulfate(2-) + GDP + phosphate + Diphosphate | cytoplasm | 2.7.7.4 | ERR2230132.contigs.RAST.CDS.4261 and ERR2230132.contigs.RAST.CDS.4260 | -
Thioredoxin reductase (EC 1.8.1.9) | H+ + NADPH + Oxidized thioredoxin ⇌ NADP+ + Reduced thioredoxin | cytoplasm | 1.8.1.9 | ERR2230132.contigs.RAST.CDS.1868 or ERR2230132.contigs.RAST.CDS.1468 | -

Genes: ERR2230132.contigs.RAST.CDS.4263, ERR2230132.contigs.RAST.CDS.4262, ERR2230132.contigs.RAST.CDS.1198, ERR2230132.contigs.RAST.CDS.4261, ERR2230132.contigs.RAST.CDS.4260, ERR2230132.contigs.RAST.CDS.1868, ERR2230132.contigs.RAST.CDS.1468

Subsystem: Sulfur metabolism